Phenylalanine metabolism in Merdimonas faecis (metagenomic species pangenome msp_0379)
Subsystem of Gut microbiome atlas model msp_0379, a genome-scale metabolic model of Merdimonas faecis (metagenomic species pangenome msp_0379). It holds 7 reactions.
The model file names no subsystems; reactions are grouped by the subsystem or pathway that their identifiers have in BiGG, VMH, KEGG or MetaCyc, so a group may be only a fragment of its pathway.

1. L-Phenylalanine:2-oxoglutarate aminotransferase (rxn00493), EC 2.6.1.1, 2.6.1.1, 2.6.1.9, 2.6.1.5, 2.6.1.57, 2.6.1.58, 2.6.1.9
   2-Oxoglutarate + L-Phenylalanine ⇌ L-Glutamate + Phenylpyruvate  (cytosol)

2. D-Phenylalanine:2-oxoglutarate aminotransferase (rxn01156), EC 2.6.1.21
   2-Oxoglutarate + D-Phenylalanine ⇌ Phenylpyruvate + D-Glutamate  (cytosol)

3. L-Phenylalanine carboxy-lyase (rxn00497), EC 4.1.1.28, 4.1.1.53
   L-Phenylalanine + H+ → CO2 + Phenethylamine  (cytosol)

4. N-Benzoylglycine amidohydrolase (rxn01037), EC 3.5.1.32
   H2O + Hippurate ⇌ Glycine + Benzoate  (cytosol)

5. S-Adenosyl-L-methionine:caffeoyl-CoA 3-O-methyltransferase (rxn01426), EC 2.1.1.104
   S-Adenosyl-L-methionine + Caffeoyl-CoA → S-Adenosyl-homocysteine + H+ + Feruloyl-CoA  (cytosol)

6. Phenylpropanoate:NAD+ delta2-oxidoreductase (rxn01610), EC 1.3.1.31
   NADH + H+ + (E)-Cinnamate → NAD + Phenylpropanoate  (cytosol)

7. Phenylacetate:CoA ligase (rxn01842), EC 6.2.1.30
   ATP + CoA + PACT → PPi + AMP + Phenylacetyl-CoA  (cytosol)